Path2Models BMID000000140410: Pyrimidine metabolism
Organism: Persephonella marina (strain DSM 14350 / EX-H1)
65 reactions and 60 genes.
The model assigns no subsystems; reactions are grouped by the KEGG pathway of their KEGG reaction, so a group may be only a fragment of its pathway. Arrows are two-way because the pipeline did not curate directions.

1. ATP:UMP phosphotransferase, EC 2.7.4.14, 2.7.4.22, 2.7.4.25, 2.7.4.4
   UDP + ADP <-> ATP + UMP(2-)  (intracellular)
   Genes: PERMA_0233 or PERMA_0150 or MetaCyc_GIZP_150_MONOMER or MetaCyc_GIZP_233_MONOMER

2. UMP:diphosphate phospho-alpha-D-ribosyltransferase, EC 2.4.2.9
   uracil + 5-phosphoribosyl diphosphate <-> diphosphate(3-) + UMP(2-)  (intracellular)
   Genes: PERMA_1366 or MetaCyc_GIZP_1365_MONOMER

3. Orotidine-5'-phosphate:diphosphate phospho-alpha-D-ribosyl-transferase, EC 2.4.2.10
   orotate + 5-phosphoribosyl diphosphate <-> diphosphate(3-) + orotidine 5'-phosphate(3-)  (intracellular)
   Genes: PERMA_0284 or MetaCyc_GIZP_285_MONOMER

4. orotidine-5'-phosphate carboxy-lyase (UMP-forming), EC 4.1.1.23
   H(+) + orotidine 5'-phosphate(3-) <-> CO(2) + UMP(2-)  (intracellular)
   Genes: PERMA_0426 or MetaCyc_GIZP_425_MONOMER

5. ATP:uridine 5'-phosphotransferase, EC 2.7.1.48
   H(+) + ADP + UMP(2-) <-> uridine + ATP  (intracellular)
   Genes: PERMA_0767

6. UTP:uridine 5'-phosphotransferase, EC 2.7.1.48
   2 H(+) + UDP + UMP(2-) <-> UTP (3-) + uridine  (intracellular)
   Genes: PERMA_0767

7. GTP:uridine 5'-phosphotransferase, EC 2.7.1.48
   H(+) + uridine + GTP <-> H(+) + GDP(2-) + UMP(2-)  (intracellular)
   Genes: PERMA_0767

8. GTP:cytidine 5'-phosphotransferase, EC 2.7.1.-, 2.7.1.48
   H(+) + cytidine + GTP <-> H(+) + GDP(2-) + CMP  (intracellular)
   Genes: PERMA_0767

9. ITP:uridine 5'-phosphotransferase, EC 2.7.1.48
   2 H(+) + UMP(2-) + IDP <-> uridine + ITP(3-)  (intracellular)
   Genes: PERMA_0767

10. ITP:cytidine 5'-phosphotransferase, EC 2.7.1.48
   2 H(+) + CMP + IDP <-> cytidine + ITP(3-)  (intracellular)
   Genes: PERMA_0767

11. ATP:cytidine 5'-phosphotransferase, EC 2.7.1.-, 2.7.1.48, 2.7.1.76
   H(+) + CMP + ADP <-> ATP + cytidine  (intracellular)
   Genes: PERMA_0767

12. UTP:cytidine 5'-phosphotransferase, EC 2.7.1.48
   2 H(+) + UDP + CMP <-> UTP (3-) + cytidine  (intracellular)
   Genes: PERMA_0767

13. dATP:cytidine 5'-phosphotransferase, EC 2.7.1.48
   H(+) + CMP + dADP <-> dATP + cytidine  (intracellular)
   Genes: PERMA_0767

14. dGTP:cytidine 5'-phosphotransferase, EC 2.7.1.48
   2 H(+) + CMP + dGDP <-> cytidine + dGTP(3-)  (intracellular)
   Genes: PERMA_0767

15. dTTP:cytidine 5'-phosphotransferase, EC 2.7.1.48
   2 H(+) + dTDP + CMP <-> cytidine + dTTP(3-)  (intracellular)
   Genes: PERMA_0767

16. dCTP:cytidine 5'-phosphotransferase, EC 2.7.1.48
   2 H(+) + CMP + dCDP <-> cytidine + dCTP(3-)  (intracellular)
   Genes: PERMA_0767

17. dUTP:cytidine 5'-phosphotransferase, EC 2.7.1.48
   2 H(+) + CMP + dUDP <-> cytidine + dUTP(3-)  (intracellular)
   Genes: PERMA_0767

18. Cytidine-5'-monophosphate phosphohydrolase, EC 3.1.3.1, 3.1.3.2, 3.1.3.5
   H2O + CMP <-> cytidine + phosphate  (intracellular)
   Genes: PERMA_1380

19. Cytidine aminohydrolase, EC 3.5.4.5
   H(+) + H2O + cytidine <-> NH4(+) + uridine  (intracellular)

20. CTP aminohydrolase, EC 3.5.4.13
   H(+) + H2O + CTP(3-) <-> UTP (3-) + NH4(+)  (intracellular)
   Genes: PERMA_1644

21. UTP:ammonia ligase (ADP-forming), EC 6.3.4.2
   2 H(+) + CTP(3-) + ADP + phosphate <-> UTP (3-) + NH4(+) + ATP  (intracellular)
   Genes: PERMA_0596

22. dCTP aminohydrolase, EC 3.5.4.13, 3.5.4.14
   H(+) + H2O + dCTP(3-) <-> NH4(+) + dUTP(3-)  (intracellular)
   Genes: PERMA_1644 or MetaCyc_GIZP_1052_MONOMER or MetaCyc_GIZP_1642_MONOMER

23. dUTP:uridine 5'-phosphotransferase, EC 2.7.1.48
   2 H(+) + dUDP + UMP(2-) <-> uridine + dUTP(3-)  (intracellular)
   Genes: PERMA_0767

24. 2'-Deoxyuridine 5'-triphosphate:oxydized-thioredoxin 2'-oxidoreductase, EC 1.17.4.2
   thioredoxin disulfide + H2O + dUTP(3-) <-> UTP (3-) + thioredoxin  (intracellular)
   Genes: PERMA_0297

25. 2'-Deoxyuridine 5'-diphosphate:oxidized-thioredoxin 2'-oxidoreductase, EC 1.17.4.1
   thioredoxin + UDP <-> thioredoxin disulfide + H2O + dUDP  (intracellular)
   Genes: PERMA_0549 or PERMA_0551 or PERMA_0859 or MetaCyc_GIZP_548_MONOMER or MetaCyc_GIZP_550_MONOMER or MetaCyc_GIZP_858_MONOMER

26. ATP:dUDP phosphotransferase, EC 2.7.4.6
   H(+) + ATP + dUDP <-> dUTP(3-) + ADP  (intracellular)
   Genes: PERMA_1729

27. dUTP nucleotidohydrolase, EC 3.6.1.19, 3.6.1.23
   H2O + dUTP(3-) <-> H(+) + diphosphate(3-) + dUMP  (intracellular)
   Genes: PERMA_0076 or MetaCyc_GIZP_1642_MONOMER

28. 5,10-methylenetetrahydrofolate,NADPH:dUMP C-methyltransferase, EC 2.1.1.148
   H(+) + (6R)-5,10-methylenetetrahydrofolate + dUMP + NADPH <-> dTMP + NADP(+) + (6S)-5,6,7,8-tetrahydrofolate  (intracellular)
   Genes: PERMA_1648 or MetaCyc_GIZP_1647_MONOMER

29. ATP:dTMP phosphotransferase, EC 2.7.4.12, 2.7.4.9
   dTDP + ADP <-> dTMP + ATP  (intracellular)
   Genes: PERMA_0169 or MetaCyc_GIZP_169_MONOMER

30. Thymidylate 5'-phosphohydrolase, EC 3.1.3.35, 3.1.3.5
   H2O + dTMP <-> thymidine + phosphate  (intracellular)
   Genes: PERMA_1380

31. ATP:thymidine 5'-phosphotransferase, EC 2.7.1.21
   H(+) + dTMP + ADP <-> ATP + thymidine  (intracellular)

32. thymidine:phosphate deoxy-alpha-D-ribosyltransferase, EC 2.4.2.2, 2.4.2.4
   thymidine + phosphate <-> thymine + 2-deoxy-alpha-D-ribose 1-phosphate(2-)  (intracellular)

33. 5,10-Methylenetetrahydrofolate:dUMP C-methyltransferase, EC 2.1.1.45
   (6R)-5,10-methylenetetrahydrofolate + dUMP <-> dTMP + dihydrofolate(2-)  (intracellular)

34. ATP:dUMP phosphotransferase, EC 2.7.4.14, 2.7.4.22, 2.7.4.25, 2.7.4.4, 2.7.4.9, 2.7.4.-
   dUDP + ADP <-> dUMP + ATP  (intracellular)
   Genes: PERMA_0169

35. UTP:RNA uridylyltransferase, EC 2.7.7.48, 2.7.7.52, 2.7.7.6
   diphosphate(3-) + A 3'-phosphopolynucleotide <-> UTP (3-) + A 3'-phosphopolynucleotide  (intracellular)
   Genes: PERMA_1189 or PERMA_1190 or PERMA_1224 or PERMA_1423

36. polyribonucleotide:phosphate uridylyltransferase, EC 2.7.7.8
   UDP + A 3'-phosphopolynucleotide <-> A 3'-phosphopolynucleotide + phosphate  (intracellular)
   Genes: PERMA_0242

37. CTP:RNA cytidylyltransferase (DNA-directed), EC 2.7.7.48, 2.7.7.6
   A 3'-phosphopolynucleotide + CTP(3-) <-> diphosphate(3-) + A 3'-phosphopolynucleotide  (intracellular)
   Genes: PERMA_1189 or PERMA_1190 or PERMA_1224 or PERMA_1423

38. polyribonucleotide:phosphate cytidylyltransferase, EC 2.7.7.8
   CDP + A 3'-phosphopolynucleotide <-> A 3'-phosphopolynucleotide + phosphate  (intracellular)
   Genes: PERMA_0242

39. Deoxycytidine triphosphate:DNA deoxynucleotidyltransferase (DNA-directed), EC 2.7.7.7
   diphosphate(3-) + DNA <-> dCTP(3-) + DNA  (intracellular)
   Genes: PERMA_0168 or PERMA_0325 or PERMA_0458 or PERMA_0534 or PERMA_0590 or PERMA_0840 or PERMA_0903 or PERMA_1534 or PERMA_1539 or PERMA_1759

40. dCTP:uridine 5'-phosphotransferase, EC 2.7.1.48
   2 H(+) + dCDP + UMP(2-) <-> uridine + dCTP(3-)  (intracellular)
   Genes: PERMA_0767

41. 2'-Deoxyuridine 5'-triphosphate:oxydized-thioredoxin 2'-oxidoreductase, EC 1.17.4.2
   thioredoxin + CTP(3-) <-> thioredoxin disulfide + H2O + dCTP(3-)  (intracellular)
   Genes: PERMA_0297

42. ATP:dCDP phosphotransferase, EC 2.7.4.6
   H(+) + ATP + dCDP <-> dCTP(3-) + ADP  (intracellular)
   Genes: PERMA_1729 or MetaCyc_GIZP_1727_MONOMER

43. 2'-Deoxycytidine diphosphate:oxidized-thioredoxin 2'-oxidoreductase, EC 1.17.4.1
   thioredoxin + CDP <-> thioredoxin disulfide + H2O + dCDP  (intracellular)
   Genes: PERMA_0549 or PERMA_0551 or PERMA_0859

44. ATP:dCMP phosphotransferase, EC 2.7.4.14, 2.7.4.25, 2.7.4.-
   dCDP + ADP <-> dCMP(2-) + ATP  (intracellular)
   Genes: PERMA_0150 or MetaCyc_GIZP_150_MONOMER

45. 2'-Deoxycytidine 5'-monophosphate phosphohydrolase, EC 3.1.3.-, 3.1.3.5
   H2O + dCMP(2-) <-> 2'-deoxycytidine + phosphate  (intracellular)
   Genes: PERMA_1380

46. dCDP nucleotidohydrolase, EC 3.6.1.12, 3.6.1.15, 3.6.1.19, 3.6.1.6, 3.6.1.9
   H2O + dCDP <-> H(+) + dCMP(2-) + phosphate  (intracellular)
   Genes: PERMA_0150

47. dATP:uridine 5'-phosphotransferase, EC 2.7.1.48
   H(+) + dADP + UMP(2-) <-> dATP + uridine  (intracellular)
   Genes: PERMA_0767

48. dGTP:uridine 5'-phosphotransferase, EC 2.7.1.48
   2 H(+) + dGDP + UMP(2-) <-> uridine + dGTP(3-)  (intracellular)
   Genes: PERMA_0767

49. dTTP:uridine 5'-phosphotransferase, EC 2.7.1.48
   2 H(+) + dTDP + UMP(2-) <-> uridine + dTTP(3-)  (intracellular)
   Genes: PERMA_0767

50. deoxythymidine triphosphate:DNA deoxynucleotidyltransferase (DNA-directed), EC 2.7.7.7
   diphosphate(3-) + DNA <-> dTTP(3-) + DNA  (intracellular)
   Genes: PERMA_0168 or PERMA_0325 or PERMA_0458 or PERMA_0534 or PERMA_0590 or PERMA_0840 or PERMA_0903 or PERMA_1534 or PERMA_1539 or PERMA_1759

51. ATP:dTDP phosphotransferase, EC 2.7.4.6
   H(+) + dTDP + ATP <-> dTTP(3-) + ADP  (intracellular)
   Genes: PERMA_1729 or MetaCyc_GIZP_1727_MONOMER

52. Uridine 5'-monophosphate phosphohydrolase, EC 3.1.3.1, 3.1.3.2, 3.1.3.25, 3.1.3.31, 3.1.3.5, 3.1.4.16
   H2O + UMP(2-) <-> uridine + phosphate  (intracellular)
   Genes: PERMA_1380

53. Uridine:phosphate alpha-D-ribosyltransferase, EC 2.4.2.2, 2.4.2.3
   uridine + phosphate <-> uracil + alpha-D-ribose 1-phosphate(2-)  (intracellular)

54. Cytosine aminohydrolase, EC 3.5.4.1
   H(+) + H2O + cytosine <-> NH4(+) + uracil  (intracellular)

55. Uridine triphosphate pyrophosphohydrolase, EC 3.1.3.31, 3.1.4.1, 3.6.1.19, 3.6.1.23, 3.6.1.8, 3.6.1.9
   H(+) + diphosphate(3-) + UMP(2-) <-> UTP (3-) + H2O  (intracellular)
   Genes: PERMA_0076

56. ATP:UDP phosphotransferase, EC 2.7.4.6
   H(+) + UDP + ATP <-> UTP (3-) + ADP  (intracellular)
   Genes: PERMA_1729 or MetaCyc_GIZP_1727_MONOMER

57. UTP:L-glutamine amido-ligase (ADP-forming), EC 6.3.4.2
   2 H(+) + CTP(3-) + ADP + L-glutamate + phosphate <-> UTP (3-) + H2O + ATP + L-glutamine zwitterion  (intracellular)
   Genes: PERMA_0596 or MetaCyc_GIZP_595_MONOMER

58. hydrogen-carbonate:L-glutamine amido-ligase (ADP-forming, carbamate-phosphorylating), EC 6.3.5.5
   H2O + 2 ATP + L-glutamine zwitterion + bicarbonate <-> 2 H(+) + carbamoyl phosphate(2-) + 2 ADP + L-glutamate + phosphate  (intracellular)
   Genes: PERMA_0858 or PERMA_0883 or PERMA_1121 or PERMA_1285 or MetaCyc_GIZP_857_MONOMER or MetaCyc_GIZP_1120_MONOMER or MetaCyc_GIZP_1284_MONOMER

59. carbamoyl-phosphate:L-aspartate carbamoyltransferase, EC 2.1.3.2
   H(+) + N-carbamoyl-L-aspartate(2-) + phosphate <-> carbamoyl phosphate(2-) + L-aspartate(1-)  (intracellular)
   Genes: PERMA_0629 or MetaCyc_GIZP_628_MONOMER

60. (S)-dihydroorotate:fumarate oxidoreductase, EC 1.3.98.1
   orotate + succinate(2-) <-> (S)-dihydroorotate + fumarate(2-)  (intracellular)
   Genes: PERMA_0405

61. (S)-dihydroorotate amidohydrolase, EC 3.5.2.3
   H2O + (S)-dihydroorotate <-> H(+) + N-carbamoyl-L-aspartate(2-)  (intracellular)
   Genes: PERMA_0638 or MetaCyc_GIZP_637_MONOMER

62. (S)-dihydroorotate:quinone oxidoreductase, EC 1.3.5.2
   orotate + a quinol <-> a quinone + (S)-dihydroorotate  (intracellular)
   Genes: PERMA_0405

63. (S)-dihydroorotate:NAD+ oxidoreductase, EC 1.3.1.14, 1.3.3.2, 1.3.99.11
   H(+) + NADH(2-) + orotate <-> (S)-dihydroorotate + NAD(+)  (intracellular)
   Genes: PERMA_0405 or MetaCyc_GIZP_404_MONOMER or MetaCyc_GIZP_1385_MONOMER

64. ATP:CDP phosphotransferase, EC 2.7.4.3, 2.7.4.6
   H(+) + CDP + ATP <-> CTP(3-) + ADP  (intracellular)
   Genes: PERMA_1729 or MetaCyc_GIZP_1727_MONOMER

65. ATP:CMP phosphotransferase, EC 2.7.4.14, 2.7.4.25, 2.7.4.3
   CDP + ADP <-> ATP + CMP  (intracellular)
   Genes: PERMA_0150 or MetaCyc_GIZP_150_MONOMER

Genes: PERMA_0549, PERMA_0551, PERMA_0859, MetaCyc_GIZP_548_MONOMER, MetaCyc_GIZP_550_MONOMER, MetaCyc_GIZP_858_MONOMER, PERMA_0233, PERMA_0150, MetaCyc_GIZP_150_MONOMER, MetaCyc_GIZP_233_MONOMER, PERMA_1648, MetaCyc_GIZP_1647_MONOMER, PERMA_0858, PERMA_0883, PERMA_1121, PERMA_1285, MetaCyc_GIZP_857_MONOMER, MetaCyc_GIZP_1120_MONOMER, MetaCyc_GIZP_1284_MONOMER, PERMA_0629, MetaCyc_GIZP_628_MONOMER, PERMA_0638, MetaCyc_GIZP_637_MONOMER, PERMA_0405, PERMA_0284, MetaCyc_GIZP_285_MONOMER, PERMA_0242, PERMA_1189, PERMA_1190, PERMA_1224, PERMA_1423, PERMA_1729, MetaCyc_GIZP_1727_MONOMER, PERMA_1644, PERMA_0596, MetaCyc_GIZP_595_MONOMER, PERMA_1366, MetaCyc_GIZP_1365_MONOMER, PERMA_0767, PERMA_1380, PERMA_0297, MetaCyc_GIZP_1052_MONOMER, MetaCyc_GIZP_1642_MONOMER, PERMA_0168, PERMA_0325, PERMA_0458, PERMA_0534, PERMA_0590, PERMA_0840, PERMA_0903, PERMA_1534, PERMA_1539, PERMA_1759, PERMA_0169, MetaCyc_GIZP_169_MONOMER, PERMA_0426, MetaCyc_GIZP_425_MONOMER, PERMA_0076, MetaCyc_GIZP_404_MONOMER, MetaCyc_GIZP_1385_MONOMER